iCHO2101 (LewisLabUCSD/iCHO3K): STEROID METABOLISM
Organism: an organism or community that the file does not name
67 reactions and 42 genes.

1. 5alpha-Dihydrotestosterone sulfotransferase
   3-Phosphoadenosine 5-phosphosulfate; (2R,3S,4R,5R)-5-(6-amino-9H-purin-9-yl)-4-hydroxy-2-({[(sulfonatooxy)phosphinato]oxy}methyl)oxolan-3-yl phosphate + 17beta-hydroxy-5alpha-androstan-3-one => H+ + adenosine 3,5-bismonophosphate(4-) + 5alpha-Dihydrotestosterone sulfate  (cytosol)
   Genes: (100753164) or (100751624) or (100751331) or (100751913)

2. 11-beta-hydroxysteroid dehydrogenase type 1, EC 1.1.1.146
   H+ + NADPH(-4) + cortisone <=> NADP(-3) + cortisol  (endoplasmic reticulum)
   Genes: 100762502

3. RE2768
   H+ + NADPH(-4) + cortisol => H2O + NADP(-3) + acetaldehyde + 11beta-Hydroxyandrost-4-ene-3,17-dione  (endoplasmic reticulum)
   Genes: 100758683 and 100689241

4. 3 alpha-hydroxysteroid dehydrogenase (type 3), EC 1.1.1.50
   H+ + NADPH(-4) + 5alpha-androstane-3,17-dione <=> NADP(-3) + androsterone  (endoplasmic reticulum)
   Genes: 100762147

5. 3 alpha-hydroxysteroid dehydrogenase (type 3), EC 1.1.1.50
   H+ + NADH(2-) + 5alpha-androstane-3,17-dione <=> NAD(1-) + androsterone  (endoplasmic reticulum)
   Genes: 100762147

6. UDP-glucuronosyltransferase 1-10 precursor, microsomal, EC 2.4.1.17
   androsterone + UDP-alpha-D-glucuronate(3-) => UDP + androsterone 3-glucosiduronic acid  (endoplasmic reticulum)
   Genes: (100763538) or (100762380) or (100751325) or (100751798) or (100763430) or (103163585)

7. 17-beta-hydroxysteroid dehydrogenase (type 7)
   H+ + NADPH(-4) + 1.5 O2 + androsterone => 2 H2O + NADP(-3) + 16alpha-hydroxydehydroepiandrosterone  (endoplasmic reticulum)
   Genes: 100767580

8. 3 beta-hydroxysteroid dehydrogenase/delta 5-->4-isomerase type I, EC 5.3.3.1
   NAD(1-) + pregnenolone => H+ + NADH(2-) + progesterone  (endoplasmic reticulum)
   Genes: (100772588) or (100770922)

9. 11-beta-hydroxysteroid dehydrogenase type 2, EC 1.1.1.146
   H+ + NADH(2-) + cortisone <=> NAD(1-) + cortisol  (endoplasmic reticulum)
   Genes: 100766725

10. 3 beta-hydroxysteroid dehydrogenase/delta 5-->4-isomerase type I, EC 5.3.3.1
   NAD(1-) + 3beta-hydroxyandrost-5-en-17-one => H+ + NADH(2-) + androst-4-ene-3,17-dione  (endoplasmic reticulum)
   Genes: (100772588) or (100770922)

11. testicular 17-beta-hydroxysteroid dehydrogenase, EC 1.1.1.64
   H+ + NADPH(-4) + androst-4-ene-3,17-dione => NADP(-3) + testosterone  (endoplasmic reticulum)
   Genes: 100767644

12. cytochrome p450 P450 3A43, EC 1.14.14.1
   H+ + NADPH(-4) + O2 + testosterone => H2O + NADP(-3) + w hydroxy testosterone; 19-Hydroxytestosterone  (endoplasmic reticulum)
   Genes: 100769024

13. cytochrome p450 P450 3A7
   H+ + NADPH(-4) + O2 + testosterone => H2O + NADP(-3) + 6 beta hydroxy testosterone  (endoplasmic reticulum)
   Genes: 100766524

14. 3-oxo-5-alpha-steroid 4-dehydrogenase, EC 1.3.1.3
   H+ + NADPH(-4) + testosterone => NADP(-3) + 17beta-hydroxy-5alpha-androstan-3-one  (endoplasmic reticulum)
   Genes: (100761447) or (100766917)

15. UDP-glucuronosyltransferase 1-10 precursor, microsomal
   17beta-hydroxy-5alpha-androstan-3-one + UDP-alpha-D-glucuronate(3-) => UDP + 5alpha-Dihydrotestosterone glucuronide  (endoplasmic reticulum)
   Genes: (100751325) or (103163585) or (100763430) or (100750340) or (100762380)

16. UDP-glucuronosyltransferase 1-10 precursor, microsomal, EC 2.4.1.17
   testosterone + UDP-alpha-D-glucuronate(3-) => UDP + testosterone 3-glucosiduronic acid  (endoplasmic reticulum)
   Genes: (100755423) or (100762380) or (100750340) or (100763538)

17. aromatase
   NADPH(-4) + 2 O2 + testosterone => 2 H2O + NADP(-3) + Estradiol c + Formate  (endoplasmic reticulum)
   Genes: 100769024

18. cytochrome P450 1B1
   H+ + NADPH(-4) + O2 + Estradiol c => H2O + NADP(-3) + 4,17 dihydroxy estradiol  (endoplasmic reticulum)
   Genes: ((100759241) and (100689241)) or ((100766524) and (100689241)) or ((100751269) and (100689241))

19. UDP-glucuronosyltransferase 1-10 precursor, microsomal, EC 2.4.1.17
   Estradiol c + UDP-alpha-D-glucuronate(3-) => UDP + 17beta-estradiol 3-glucosiduronic acid  (endoplasmic reticulum)
   Genes: (100755423) or (100762963)

20. 3-oxo-5-alpha-steroid 4-dehydrogenase, EC 1.3.1.22
   H+ + NADPH(-4) + androst-4-ene-3,17-dione => NADP(-3) + 5alpha-androstane-3,17-dione  (endoplasmic reticulum)
   Genes: (100761447) or (100766917)

21. 17-beta-hydroxysteroid dehydrogenase, EC 1.1.1.51
   H+ + NADH(2-) + androst-4-ene-3,17-dione => NAD(1-) + testosterone  (endoplasmic reticulum)
   Genes: 100751897

22. 3 beta-hydroxysteroid dehydrogenase/delta 5-->4-isomerase type I, EC 5.3.3.1
   NAD(1-) + 17alpha-hydroxypregnenolone => H+ + NADH(2-) + 17alpha-hydroxyprogesterone  (endoplasmic reticulum)
   Genes: (100772588) or (100770922)

23. Steroid 21-hydroxylase, EC 1.14.13
   H+ + NADPH(-4) + O2 + 17alpha-hydroxyprogesterone => H2O + NADP(-3) + 11-deoxycortisol  (endoplasmic reticulum)
   Genes: 100767691

24. Cytochrome P450 17A1, EC 1.14.99.9
   NADPH(-4) + O2 + 17alpha-hydroxyprogesterone => H2O + NADP(-3) + androst-4-ene-3,17-dione + acetate  (endoplasmic reticulum)
   Genes: 100758683 and 100689241

25. aromatase
   NADPH(-4) + 2 O2 + androst-4-ene-3,17-dione => 2 H2O + NADP(-3) + Estrone cytosol + Formate  (endoplasmic reticulum)
   Genes: 100769024

26. testicular 17-beta-hydroxysteroid dehydrogenase, EC 1.1.1.51, 1.1.1.62
   H+ + NADPH(-4) + Estrone cytosol => NADP(-3) + Estradiol c  (endoplasmic reticulum)
   Genes: 100767580

27. UDP-glucuronosyltransferase 1-10 precursor, microsomal, EC 2.4.1.17
   Estrone cytosol + UDP-alpha-D-glucuronate(3-) => UDP + estrone 3-glucosiduronic acid  (endoplasmic reticulum)
   Genes: 100755423

28. 17-beta-hydroxysteroid dehydrogenase, EC 1.1.1.51, 1.1.1.62
   H+ + NADH(2-) + Estrone cytosol => NAD(1-) + Estradiol c  (endoplasmic reticulum)
   Genes: 100751897

29. Cytochrome P450 17A1, EC 1.14.99.9
   H+ + NADPH(-4) + O2 + progesterone => H2O + NADP(-3) + 17alpha-hydroxyprogesterone  (endoplasmic reticulum)
   Genes: 100758683

30. Steroid 21-hydroxylase, EC 1.14.13
   H+ + NADPH(-4) + O2 + progesterone => H2O + NADP(-3) + 11-deoxycorticosterone  (endoplasmic reticulum)
   Genes: 100767691

31. 3 beta-hydroxysteroid dehydrogenase/delta 5-->4-isomerase type I, EC 5.3.3.1
   NAD(1-) + 17alpha-hydroxypregnenolone => H+ + NADH(2-) + 17alpha-hydroxyprogesterone  (cytosol)
   Genes: (103163008) or (100770922)

32. RE1096
   O2 + NADPH(-4) + 17alpha-hydroxyprogesterone => NADP(-3) + H2O + acetate + androst-4-ene-3,17-dione  (cytosol)

33. RE2766, EC 1.1.1.64
   NADP(-3) + testosterone <=> H+ + NADPH(-4) + androst-4-ene-3,17-dione  (cytosol)
   Genes: (100751897) or (100766230) or (100762147)

34. aldo-keto reductase family 1, member C1 (chlordecone reductase; 3-alpha hydroxysteroid dehydrogenase, type I; dihydrodiol dehydrogenase 4), EC 1.1.1.149
   H+ + NADPH(-4) + progesterone => NADP(-3) + (20S)-20-hydroxypregn-4-en-3-one  (cytosol)
   Genes: (100770100) or (100768666)

35. testicular 17-beta-hydroxysteroid dehydrogenase, EC 1.1.1.51, 1.1.1.62
   H+ + NADPH(-4) + Estrone cytosol <=> NADP(-3) + Estradiol c  (cytosol)
   Genes: (100750866) or (100766230)

36. GapFill-R03089
   O2 + H+ + NADPH(-4) + Estradiol c <=> NADP(-3) + H2O + Estriol c  (cytosol)
   Genes: 100751269

37. RE1134
   O2 + NADPH(-4) + 17alpha-hydroxypregnenolone => NADP(-3) + H2O + acetate + 3beta-hydroxyandrost-5-en-17-one  (cytosol)

38. Dehydroepiandrosterone sulfotransferase, EC 2.8.2.15, 2.8.2.2
   3-Phosphoadenosine 5-phosphosulfate; (2R,3S,4R,5R)-5-(6-amino-9H-purin-9-yl)-4-hydroxy-2-({[(sulfonatooxy)phosphinato]oxy}methyl)oxolan-3-yl phosphate + 3beta-hydroxyandrost-5-en-17-one => H+ + adenosine 3,5-bismonophosphate(4-) + 3beta-hydroxyandrost-5-en-17-one 3-sulfate(1-)  (cytosol)

39. Steryl-sulfatase, EC 3.1.6.2
   H2O + 3beta-hydroxyandrost-5-en-17-one 3-sulfate(1-) => H+ + sulfate + 3beta-hydroxyandrost-5-en-17-one  (cytosol)

40. GapFill-R08516
   17alpha-hydroxypregnenolone <=> 3beta-hydroxyandrost-5-en-17-one + acetaldehyde  (cytosol)
   Genes: 100758683

41. RE2768
   O2 + H+ + 2 NADPH(-4) + cortisol => 2 NADP(-3) + 2 H2O + acetate + 11beta-Hydroxyandrost-4-ene-3,17-dione  (cytosol)

42. GAUGE-R03326
   O2 [cytosol] + 17alpha-hydroxyprogesterone [cytosol] + Ferrocytochrome C [mitochondrion] <=> H2O [cytosol] + Ferricytochrome c [mitochondrion] + 11-deoxycortisol [cytosol]
   Genes: 100767691

43. Cytochrome P450 11A1, mitochondrial [Precursor]
   H+ + NADPH(-4) + 2 O2 + cholesterol => 2 H2O + NADP(-3) + 4-methylpentanal + pregnenolone  (mitochondrion)
   Genes: (100752606) and (100773278) and (100751853)

44. Steroid 11-beta-hydroxylase
   H+ + NADPH(-4) + O2 + 11-deoxycorticosterone => H2O + NADP(-3) + corticosterone  (mitochondrion)
   Genes: (100768882) and (100773278)

45. Steroid 11-beta-hydroxylase, EC 1.14.15.4
   H+ + NADPH(-4) + O2 + 11-deoxycortisol => H2O + NADP(-3) + cortisol  (mitochondrion)
   Genes: (100768882) and (100773278)

46. RE2768
   H+ + 2 NADPH(-4) + O2 + cortisol => 2 H2O + 2 NADP(-3) + acetate + 11beta-Hydroxyandrost-4-ene-3,17-dione  (mitochondrion)

47. Steroid 11-beta-hydroxylase
   H+ + NADPH(-4) + 2 O2 + 11-deoxycorticosterone => 2 H2O + NADP(-3) + aldosterone  (mitochondrion)
   Genes: (100768882) and (100773278)

48. RE1096
   NADPH(-4) + O2 + 17alpha-hydroxyprogesterone => H2O + NADP(-3) + acetate + androst-4-ene-3,17-dione  (mitochondrion)
   Genes: 100758683 and 100689241

49. RE1134
   NADPH(-4) + O2 + 17alpha-hydroxypregnenolone => H2O + NADP(-3) + acetate + 3beta-hydroxyandrost-5-en-17-one  (mitochondrion)
   Genes: 100758683 and 100689241

50. Steryl-sulfatase, EC 3.1.6.2
   H2O + 3beta-hydroxyandrost-5-en-17-one 3-sulfate(1-) => H+ + 3beta-hydroxyandrost-5-en-17-one + sulfate  (endoplasmic reticulum)

51. Steryl-sulfatase, EC 3.1.6.2
   H2O + cholesterol sulfate <=> H+ + cholesterol + sulfate  (endoplasmic reticulum)

52. Steryl-sulfatase, EC 3.1.6.2
   H2O + pregnenolone sulfate <=> H+ + pregnenolone + sulfate  (endoplasmic reticulum)

53. Cytochrome P450 17A1, EC 1.14.99.9
   H+ + NADPH(-4) + O2 + pregnenolone => H2O + NADP(-3) + 17alpha-hydroxypregnenolone  (endoplasmic reticulum)
   Genes: 100758683

54. Cytochrome P450 17A1, EC 1.14.99.9
   NADPH(-4) + O2 + 17alpha-hydroxypregnenolone => H2O + NADP(-3) + 3beta-hydroxyandrost-5-en-17-one + acetate  (endoplasmic reticulum)
   Genes: 100758683 and 100689241

55. Steryl-sulfatase, EC 3.1.6.2
   H2O + estrone 3-sulfate(1-) => H+ + Estrone cytosol + sulfate  (endoplasmic reticulum)

56. testosterone sulfotransferase
   3-Phosphoadenosine 5-phosphosulfate; (2R,3S,4R,5R)-5-(6-amino-9H-purin-9-yl)-4-hydroxy-2-({[(sulfonatooxy)phosphinato]oxy}methyl)oxolan-3-yl phosphate + testosterone => H+ + adenosine 3,5-bismonophosphate(4-) + testosterone sulfate  (cytosol)
   Genes: (100753164) or (100751624) or (100751331) or (100751913)

57. UDP-glucuronosyltransferase 1-10 precursor, microsomal, EC 2.4.1.95
   2 UDP-alpha-D-glucuronate(3-) + bilirubin(2-) => 2 UDP + bis(beta-glucosyluronate)bilirubin  (endoplasmic reticulum)

58. UDP-glucuronosyltransferase 1-10 precursor, microsomal, EC 2.4.1.17
   UDP-alpha-D-glucuronate(3-) + 3alpha-hydroxy-5beta-androstan-17-one => UDP + 3alpha-hydroxy-5beta-androstan-17-one 3-glucosiduronic acid  (endoplasmic reticulum)
   Genes: 100763538

59. UDP-glucuronosyltransferase 1-10 precursor, microsomal, EC 2.4.1.17
   UDP-alpha-D-glucuronate(3-) + Estriol c => UDP + 16-Glucuronide-estriol  (endoplasmic reticulum)
   Genes: 100763538

60. UDP-glucuronosyltransferase 1-10 precursor, microsomal, EC 2.4.1.17
   2 H+ + UDP-alpha-D-glucuronate(3-) + bilirubin(2-) <=> UDP + Bilirubin monoglucuronide  (endoplasmic reticulum)
   Genes: 100755423

61. steroid sulfotransferase, EC 2.8.2.2
   3-Phosphoadenosine 5-phosphosulfate; (2R,3S,4R,5R)-5-(6-amino-9H-purin-9-yl)-4-hydroxy-2-({[(sulfonatooxy)phosphinato]oxy}methyl)oxolan-3-yl phosphate + cholesterol => H+ + adenosine 3,5-bismonophosphate(4-) + cholesterol sulfate  (cytosol)
   Genes: (100774216) or (100753375)

62. Steryl-sulfatase, EC 3.1.6.2
   H2O + cholesterol sulfate => H+ + sulfate + cholesterol  (cytosol)

63. Estrogen sulfotransferase, EC 2.8.2.4
   3-Phosphoadenosine 5-phosphosulfate; (2R,3S,4R,5R)-5-(6-amino-9H-purin-9-yl)-4-hydroxy-2-({[(sulfonatooxy)phosphinato]oxy}methyl)oxolan-3-yl phosphate + Estrone cytosol => H+ + adenosine 3,5-bismonophosphate(4-) + estrone 3-sulfate(1-)  (cytosol)
   Genes: 100769643

64. Steryl-sulfatase, EC 3.1.6.2
   H2O + estrone 3-sulfate(1-) => H+ + sulfate + Estrone cytosol  (cytosol)

65. 3 beta-hydroxysteroid dehydrogenase/delta 5-->4-isomerase type I, EC 5.3.3.1
   NAD(1-) + pregnenolone => H+ + NADH(2-) + progesterone  (cytosol)
   Genes: (103163008) or (100770922)

66. steroid sulfotransferase, EC 2.8.2.2
   3-Phosphoadenosine 5-phosphosulfate; (2R,3S,4R,5R)-5-(6-amino-9H-purin-9-yl)-4-hydroxy-2-({[(sulfonatooxy)phosphinato]oxy}methyl)oxolan-3-yl phosphate + pregnenolone => H+ + adenosine 3,5-bismonophosphate(4-) + pregnenolone sulfate  (cytosol)

67. Steryl-sulfatase, EC 3.1.6.2
   H2O + pregnenolone sulfate => H+ + sulfate + pregnenolone  (cytosol)